One subsystem of Path2Models BMID000000141408, a genome-scale metabolic model of Thioalkalimicrobium cyclicum (strain DSM 14477 / JCM 11371 / ALM1): 16 reactions and 13 genes.
The model assigns no subsystems; reactions are grouped by the KEGG pathway of their KEGG reaction, so a group may be only a fragment of its pathway. Arrows are two-way because the pipeline did not curate directions.

1. protoheme ferro-lyase (protoporphyrin-forming), EC 4.99.1.1
   2 H(+) + heme b <-> Fe(2+) + Protoporphyrin  (intracellular)
   Genes: Thicy_1442

2. S-Adenosyl-L-methionine:uroporphyrin-III C-methyltransferase, EC 4.99.1.4
   H(+) + 2 H(+) + siroheme <-> Fe(2+) + sirohydrochlorin  (intracellular)
   Genes: Thicy_0785

3. S-Adenosyl-L-methionine:uroporphyrin-III C-methyltransferase, EC 1.3.1.76, 2.1.1.107
   H(+) + NADH(2-) + sirohydrochlorin <-> NAD(+) + dihydrosirohydrochlorin  (intracellular)
   Genes: Thicy_0785

4. S-adenosyl-L-methionine:uroporphyrin-III C-methyltransferase, EC 2.1.1.107
   H(+) + 2 S-adenosyl-L-homocysteine + dihydrosirohydrochlorin <-> 2 S-adenosyl-L-methionine + uroporphyrinogen III(8-)  (intracellular)
   Genes: Thicy_0785

5. coproporphyrinogen-III:S-adenosyl-L-methionine oxidoreductase(decarboxylating), EC 1.3.99.22
   2 CO(2) + 2 5'-deoxyadenosine + protoporphyrinogen(2-) + 2 L-methionine zwitterion <-> 2 S-adenosyl-L-methionine + coproporphyrinogen III(4-)  (intracellular)
   Genes: Thicy_0025 or Thicy_1170 or Thicy_1652

6. Coproporphyrinogen:oxygen oxidoreductase(decarboxylating), EC 1.3.3.3
   2 H(+) + dioxygen + coproporphyrinogen III(4-) <-> 2 CO(2) + 2 H2O + protoporphyrinogen(2-)  (intracellular)
   Genes: Thicy_1652 or Thicy_0025 or Thicy_1170

7. Uroporphyrinogen-III carboxy-lyase, EC 4.1.1.37
   4 H(+) + uroporphyrinogen III(8-) <-> 4 CO(2) + coproporphyrinogen III(4-)  (intracellular)
   Genes: Thicy_1582

8. Uroporphyrinogen I carboxy-lyase, EC 4.1.1.37
   4 H(+) + uroporphyrinogen I <-> 4 CO(2) + coproporphyrinogen I  (intracellular)
   Genes: Thicy_1582

9. Hydroxymethylbilane hydro-lyase(cyclizing), EC 4.2.1.75
   H2O + uroporphyrinogen III(8-) <-> preuroporphyrinogen(8-)  (intracellular)
   Genes: Thicy_1630

10. porphobilinogen:(4-[2-carboxyethyl]-3-[carboxymethyl]pyrrol-2-yl)methyltransferase (hydrolysing), EC 2.5.1.61, 4.2.1.24, 4.3.1.8
   H2O + 4 porphobilinogen(1-) <-> 4 NH4(+) + preuroporphyrinogen(8-)  (intracellular)
   Genes: Thicy_1631

11. 5-aminolevulinate hydro-lyase (adding 5-aminolevulinate and cyclizing; porphobilinogen-forming), EC 4.2.1.24
   H(+) + 2 H2O + porphobilinogen(1-) <-> 2 5-aminolevulinate  (intracellular)
   Genes: Thicy_0049

12. (S)-4-Amino-5-oxopentanoate 4,5-aminomutase, EC 5.4.3.8
   5-aminolevulinate <-> (S)-4-amino-5-oxopentanoic acid zwitterion  (intracellular)
   Genes: Thicy_0432

13. L-glutamate-semialdehyde: NADP+ oxidoreductase(L-glutamyl-tRNA(Glu)-forming), EC 1.2.1.70
   H(+) + NADPH + L-glutamyl-tRNA(Glu) <-> (S)-4-amino-5-oxopentanoic acid zwitterion + NADP(+) + tRNA(Glu)  (intracellular)
   Genes: Thicy_0607

14. L-glutamate:tRNA(Glu) ligase (AMP-forming), EC 6.1.1.17, 6.1.1.24
   ATP + L-glutamate + tRNA(Glu) <-> diphosphate(3-) + AMP + L-glutamyl-tRNA(Glu)  (intracellular)
   Genes: Thicy_0522

15. ATP:cob(I)yrinic acid-a,c-diamide Cobeta-adenosyltransferase, EC 2.5.1.17
   H(+) + ATP + Cob(I)yrinate a,c diamide <-> adenosylcob(III)yrinate a,c-diamide + triphosphate(4-)  (intracellular)
   Genes: Thicy_0572

16. ATP:cobinamide Cobeta-adenosyltransferase, EC 2.5.1.17
   H(+) + cob(I)inamide + ATP <-> triphosphate(4-) + adenosylcobinamide  (intracellular)
   Genes: Thicy_0572

Subsystem: Porphyrin and chlorophyll metabolism